One subsystem of AGORA2 Salmonella enterica subsp enterica serovar Enteritidis str CDC 2010K 1543, a genome-scale metabolic model of Salmonella enterica subsp enterica serovar Enteritidis str CDC 2010K 1543, version 2.01: 12 reactions and 11 genes.

- 3-methyl-2-oxobutanoate + H2O + 5,10-Methylenetetrahydrofolate => 2-Dehydropantoate + 5,6,7,8-Tetrahydrofolate in the cytosol. 3-methyl-2-oxobutanoate hydroxymethyltransferase (EC 2.1.2.11), encoded by 882877.3.3430.peg.
- 2-Dehydropantoate + H+ + NADPH => NADP+ + (R)-Pantoate in the cytosol. 2-dehydropantoate 2-reductase (EC 1.1.1.169), encoded by 882877.3.1111.peg or 882877.3.1386.peg.
- beta-alanine + ATP + (R)-Pantoate => AMP + H+ + (R)-Pantothenate + Diphosphate in the cytosol. pantothenate synthase (EC 6.3.2.1), encoded by 882877.3.3429.peg.
- ATP + (R)-Pantothenate => D-4-Phosphopantothenate + ADP + H+ in the cytosol. Pantothenate Kinase (EC 2.7.1.33), encoded by 882877.3.1456_7.peg.
- D-4-Phosphopantothenate + ATP + L-cysteine => N-((R)-4-Phosphopantothenoyl)-L-cysteine + AMP + H+ + Diphosphate in the cytosol. Phosphopantothenate-Cysteine Ligase (EC 6.3.2.-, 6.3.2.5), encoded by SEEE1543_RS40535.
- N-((R)-4-Phosphopantothenoyl)-L-cysteine + H+ => CO2 + Pantetheine 4-phosphate in the cytosol. Phosphopantothenoylcysteine Decarboxylase (EC 4.1.1.36), encoded by 882877.3.3568.peg.
- ATP + H+ + Pantetheine 4-phosphate => Dephospho-CoA + Diphosphate in the cytosol. Phosphopantetheine Adenylyltransferase (Ec 2.7.7.3), encoded by 882877.3.3563_15.peg.
- ATP + Dephospho-CoA => ADP + CoA + H+ in the cytosol. Dephospho Coenzyme A Kinase (EC 2.7.1.24), encoded by 882877.3.3382_12.peg.
- ATP + pantetheine <=> ADP + H+ + Pantetheine 4-phosphate in the cytosol. ATP:Pantothenate 4-Phosphotransferase (EC 2.7.1.33), encoded by 882877.3.1456_7.peg.
- D-4-Phosphopantothenate + CTP + L-cysteine => N-((R)-4-Phosphopantothenoyl)-L-cysteine + CMP + H+ + Diphosphate in the cytosol. (R)-4-Phosphopantothenate:L-Cysteine Ligase Ec:6.3.2.5, encoded by 882877.3.3568.peg.
- apoprotein + CoA => acyl carrier protein + H+ + adenosine 3,5-bismonophosphate(4-) in the cytosol. acyl-carrier protein synthase (EC 2.7.8.7), encoded by SEEE1543_RS30370.
- acyl carrier protein + H2O => apoprotein + H+ + Pantetheine 4-phosphate in the cytosol. [acyl-carrier-protein] phosphodiesterase (EC 3.1.4.14), encoded by SEEE1543_RS28940.

Subsystem: CoA synthesis